One subsystem of output_pathwaytools_UTI89 (PaulineGHG/aucomana), a genome-scale metabolic model of an organism or community that the file does not name: 3 reactions and 12 genes.

- ethanol + NAD+ ⇌ acetaldehyde + NADH + H+ in the cytosol. hypothetical protein, encoded by (UTI89_C0680) or (UTI89_C4465) or (UTI89_C0359) or (UTI89_C3684) or (UTI89_C1438) or (UTI89_C1696) or (UTI89_C2777) or (UTI89_C4131) or (UTI89_C4965).
- acetaldehyde + coenzyme A + NAD+ ⇌ acetyl-CoA + NADH + H+ in the cytosol. hypothetical protein, encoded by (UTI89_C2779) or (UTI89_C4967).
- 2 an oxidized ferredoxin [iron-sulfur] cluster + pyruvate + coenzyme A ⇌ acetyl-CoA + CO2 + 2 a reduced ferredoxin [iron-sulfur] cluster + H+ in the cytosol. putative electron transport protein YccM, encoded by UTI89_C1055.

Genes: UTI89_C2779, UTI89_C4967, UTI89_C0680, UTI89_C4465, UTI89_C0359, UTI89_C3684, UTI89_C1438, UTI89_C1696, UTI89_C2777, UTI89_C4131, UTI89_C4965, UTI89_C1055

Subsystem: pyruvate fermentation to ethanol III